Sulfur cycle - Pedobacter sp. D749
KEGG pathway pev01320
Organism: Pedobacter sp. D749 (Prokaryotes > Bacteria > Bacteroidota > Pedobacter)
Derived from the reference map by orthology, which does not show that the pathway is active here.
Only part of this genome's gene assignments is listed here.
Class: Pathway map

Assimilatory sulfate reduction, sulfate => H2S (module M00176, complete in this genome):
1. Sulfate => Adenylyl sulfate. ATP + Sulfate <=> Diphosphate + Adenylyl sulfate (R00529, EC 2.7.7.4). Catalysed by sulfate adenylyltransferase subunit 2: cysD (KYH19_03765).
2. Adenylyl sulfate => 3'-Phosphoadenylyl sulfate. ATP + Adenylyl sulfate <=> ADP + 3'-Phosphoadenylyl sulfate (R00509, EC 2.7.1.25). Catalysed by adenylylsulfate kinase: cysC (KYH19_14060).
3. 3'-Phosphoadenylyl sulfate => Sulfite. Reaction R02021.
4. Sulfite => Hydrogen sulfide. Reaction R00858 or R00859.

Modules complete in this genome:
Assimilatory sulfate reduction, sulfate => H2S (M00176)
